Valine, leucine and isoleucine degradation in alpha proteobacterium HIMB5
Subsystem of KBase model GCF_000299095.1, a genome-scale metabolic model of alpha proteobacterium HIMB5. It holds 8 reactions and 5 genes.
The model file names no subsystems; reactions are grouped by the subsystem or pathway that their identifiers have in BiGG, VMH, KEGG or MetaCyc, so a group may be only a fragment of its pathway.

- NAD + 2-methyl-3-hydroxy-butyryl-CoA <-> NADH + H+ + 2-Methylacetoacetyl-CoA in the cytosol. (2S,3S)-3-hydroxy-2-methylbutanoyl-CoA:NAD+ oxidoreductase (EC 1.1.1.178, 1.1.1.35), encoded by HIMB5_RS04770.
- Acetyl-CoA + Propionyl-CoA <-> CoA + 2-Methylacetoacetyl-CoA in the cytosol. acetyl-CoA:propanoyl-CoA 2-C-acetyltransferase (EC 2.3.1.16, 2.3.1.9), encoded by HIMB5_RS06280.
- 2-Oxoglutarate + L-Isoleucine <-> L-Glutamate + 3MOP in the cytosol. L-Isoleucine:2-oxoglutarate aminotransferase (EC 2.6.1.42), encoded by HIMB5_RS00825.
- 2-Oxoglutarate + L-Valine <-> L-Glutamate + 3-Methyl-2-oxobutanoate in the cytosol. L-Valine:2-oxoglutarate aminotransferase (EC 2.6.1.42, 2.6.1.6), encoded by HIMB5_RS00825.
- 2-Oxoglutarate + L-Leucine <-> L-Glutamate + 4MOP in the cytosol. L-Leucine:2-oxoglutarate aminotransferase (EC 2.6.1.42, 2.6.1.6, 2.6.1.67), encoded by HIMB5_RS00825.
- H2O + Methacrylyl-CoA <-> (S)-3-Hydroxyisobutyryl-CoA in the cytosol. (S)-3-Hydroxyisobutyryl-CoA hydro-lyase (EC 4.2.1.17), encoded by HIMB5_RS04770 and HIMB5_RS04415.
- 2-methyl-3-hydroxy-butyryl-CoA <-> H2O + Tiglyl-CoA in the cytosol. (2S,3S)-3-Hydroxy-2-methylbutanoyl-CoA hydro-liase (EC 4.2.1.17), encoded by HIMB5_RS04770 and HIMB5_RS04415.
- L-Alanine + 3-Oxo-2-methylpropanoate <-> Pyruvate + L-3-Amino-isobutyrate in the cytosol. L-Alanine:3-oxopropanoate aminotransferase (EC 2.6.1.18), encoded by HIMB5_RS01930.